A KEGG organism pathway
Organism: Mycoplasmoides gallisepticum NY01_2001.047-5-1P (Prokaryotes > Bacteria > Mycoplasmatota > Mycoplasmoides)
Projected from a reference pathway through KEGG orthologs, so not all of it need apply to this organism.

## Reactions
* GTP => Formamidopyrimidine nucleoside triphosphate. GTP + H2O <=> Formamidopyrimidine nucleoside triphosphate (R00428, EC 3.5.4.16). Catalysed by GTP cyclohydrolase I: HFMG01NYA_2941.
* Formamidopyrimidine nucleoside triphosphate => 2,5-Diaminopyrimidine nucleoside triphosphate. Formamidopyrimidine nucleoside triphosphate + H2O <=> 2,5-Diaminopyrimidine nucleoside triphosphate + Formate (R05046, EC 3.5.4.16). Catalysed by GTP cyclohydrolase I: HFMG01NYA_2941.
* 2,5-Diaminopyrimidine nucleoside triphosphate <=> 2,5-Diamino-6-(5'-triphosphoryl-3',4'-trihydroxy-2'-oxopentyl)-amino-4-oxopyrimidine (R05048, EC 3.5.4.16). Catalysed by GTP cyclohydrolase I: HFMG01NYA_2941.
* 2,5-Diamino-6-(5'-triphosphoryl-3',4'-trihydroxy-2'-oxopentyl)-amino-4-oxopyrimidine => 7,8-Dihydroneopterin 3'-triphosphate. 7,8-Dihydroneopterin 3'-triphosphate + H2O <=> 2,5-Diamino-6-(5'-triphosphoryl-3',4'-trihydroxy-2'-oxopentyl)-amino-4-oxopyrimidine (R04639, EC 3.5.4.16). Catalysed by GTP cyclohydrolase I: HFMG01NYA_2941.

The pathway described above: Folate biosynthesis - Mycoplasmoides gallisepticum NY01_2001.047-5-1P
KEGG pathway mgt00790
Class: Metabolism > Metabolism of cofactors and vitamins
